C5-Branched dibasic acid metabolism in Shewanella pealeana (strain ATCC 700345 / ANG-SQ1)
Subsystem of Path2Models BMID000000141049, a genome-scale metabolic model of Shewanella pealeana (strain ATCC 700345 / ANG-SQ1). It holds 5 reactions and 12 genes.
The model assigns no subsystems; reactions are grouped by the KEGG pathway of their KEGG reaction, so a group may be only a fragment of its pathway. Arrows are two-way because the pipeline did not curate directions.

1. R03898, EC 4.2.1.35
   H2O + citraconate(2-) <-> D-erythro-3-methylmalate(2-)  (intracellular)
   Genes: Spea_3825 or Spea_3826

2. (2R,3S)-3-methylmalate:NAD+ oxidoreductase, EC 1.1.1.85, 1.1.1.n5
   NADH(2-) + CO(2) + 2-oxobutanoate <-> D-erythro-3-methylmalate(2-) + NAD(+)  (intracellular)
   Genes: Spea_3827

3. (R)-2-Methylmalate hydro-lyase, EC 4.2.1.35
   H2O + citraconate(2-) <-> D-citramalate(2-)  (intracellular)
   Genes: Spea_3825 or Spea_3826

4. pyruvate:pyruvate acetaldehydetransferase (decarboxylating), EC 2.2.1.6, 4.1.3.18
   H(+) + 2 pyruvate <-> CO(2) + 2-acetyllactate  (intracellular)
   Genes: Spea_0345 or Spea_0346 or Spea_1910 or Spea_1911 or MetaCyc_GHG5_369_MONOMER or MetaCyc_GHG5_1999_MONOMER or MetaCyc_GHG5_2000_MONOMER

5. Itaconate:CoA ligase (ADP-forming), EC 6.2.1.5
   CoA + itaconate(2-) + ATP <-> itaconyl-CoA(5-) + ADP + phosphate  (intracellular)
   Genes: Spea_1790 or Spea_1791

Genes: Spea_3825, Spea_3826, Spea_3827, Spea_0345, Spea_0346, Spea_1910, Spea_1911, MetaCyc_GHG5_369_MONOMER, MetaCyc_GHG5_1999_MONOMER, MetaCyc_GHG5_2000_MONOMER, Spea_1790, Spea_1791